Cardiolipin Biosynthesis CL(11:0/16:0/i-19:0/20:0) (SMP0184847)

Organism: Homo sapiens
Category: Metabolite Pathway / Metabolic

Description:
Cardiolipin (CL) is an important component of the inner mitochondrial membrane where it constitutes about 20% of the total lipid composition. It is essential for the optimal function of numerous enzymes that are involved in mitochondrial energy metabolism (Wikipedia). Cardiolipin biosynthesis occurs mainly in the mitochondria, but there also exists an alternative synthesis route for CDP-diacylglycerol that takes place in the endoplasmic reticulum. This second route may supplement this pathway. All membrane-localized enzymes are coloured dark green in the image. First, dihydroxyacetone phosphate (or glycerone phosphate) from glycolysis is used by the cytosolic enzyme glycerol-3-phosphate dehydrogenase [NAD(+)] to synthesize sn-glycerol 3-phosphate. Second, the mitochondrial outer membrane enzyme glycerol-3-phosphate acyltransferase esterifies an acyl-group to the sn-1 position of sn-glycerol 3-phosphate to form 1-acyl-sn-glycerol 3-phosphate (lysophosphatidic acid or LPA). Third, the enzyme 1-acyl-sn-glycerol-3-phosphate acyltransferase converts LPA into phosphatidic acid (PA or 1,2-diacyl-sn-glycerol 3-phosphate) by esterifying an acyl-group to the sn-2 position of the glycerol backbone. PA is then transferred to the inner mitochondrial membrane to continue cardiolipin synthesis. Fourth, magnesium-dependent phosphatidate cytidylyltransferase catalyzes the conversion of PA into CDP-diacylglycerol. Fifth, CDP-diacylglycerol--glycerol-3-phosphate 3-phosphatidyltransferase synthesizes phosphatidylglycerophosphate (PGP). Sixth, phosphatidylglycerophosphatase and protein-tyrosine phosphatase dephosphorylates PGP to form phosphatidylglycerol (PG). Last, cardiolipin synthase catalyzes the synthesis of cardiolipin by transferring a phosphatidyl group from a second CDP-diacylglycerol to PG. It requires a divalent metal cation cofactor.

References:
PMID 16678169, PMID 21173190, PMID 22409430, PMID 18238778, PMID 16460752, PMID 24549054, PMID 7772607, PMID 14702039, PMID 17974005